# Novobiocin biosynthesis - Shewanella baltica OS155
KEGG pathway sbl00401
Organism: Shewanella baltica OS155 (Prokaryotes > Bacteria > other Gammaproteobacteria > Shewanella)
Derived from the reference map by orthology, which does not show that the pathway is active here.
Class: Metabolism > Biosynthesis of other secondary metabolites

[Reactions]
- L-Tyrosine <=> 3-(4-Hydroxyphenyl)pyruvate. L-Tyrosine + 2-Oxoglutarate <=> 3-(4-Hydroxyphenyl)pyruvate + L-Glutamate (R00734, EC 2.6.1.1, 2.6.1.57, 2.6.1.9). Catalysed by aspartate aminotransferase: Sbal_2067; histidinol-phosphate aminotransferase: Sbal_2427; aromatic-amino-acid transaminase: Sbal_2215, Sbal_4501.
- Prephenate => 3-(4-Hydroxyphenyl)pyruvate. Prephenate + NAD+ <=> 3-(4-Hydroxyphenyl)pyruvate + CO2 + NADH + H+ (R01728, EC 1.3.1.12). Catalysed by chorismate mutase / prephenate dehydrogenase: Sbal_1215.
